One subsystem of Path2Models BMID000000142828, a genome-scale metabolic model of Propionibacterium acnes 266: 13 reactions and 19 genes.
The model assigns no subsystems; reactions are grouped by the KEGG pathway of their KEGG reaction, so a group may be only a fragment of its pathway. Arrows are two-way because the pipeline did not curate directions.

- D-fructofuranose 1,6-bisphosphate(4-) ⇌ D-glyceraldehyde 3-phosphate + glycerone phosphate in the intracellular. D-fructose-1,6-bisphosphate D-glyceraldehyde-3-phosphate-lyase (glycerone-phosphate-forming) (EC 4.1.2.13), encoded by PAZ_c21000 or PAZ_c21120. KEGG R01068, R01070.
- glycerone phosphate ⇌ D-glyceraldehyde 3-phosphate in the intracellular. D-glyceraldehyde-3-phosphate aldose-ketose-isomerase (EC 5.3.1.1), encoded by PAZ_c08640. KEGG R01015.
- D-glyceraldehyde + glycerone phosphate ⇌ D-fructofuranose 1-phosphate(2-) in the intracellular. D-Fructose 1-phosphate D-glyceraldehyde-3-phosphate-lyase (EC 4.1.2.13), encoded by PAZ_c21000 or PAZ_c21120. KEGG R02568.
- 2 H(+) + Protein histidine + D-fructofuranose 1-phosphate(2-) ⇌ beta-D-fructofuranose + Protein N(pi)-phospho-L-histidine in the intracellular. Protein-N(pai)-phosphohistidine:sugar N(pai)-phosphotransferase (EC 2.7.1.69), encoded by PAZ_c01540 or PAZ_c23260. KEGG R03232.
- 2 H(+) + Protein histidine + D-sorbitol-6-phosphate ⇌ D-mannitol + Protein N(pi)-phospho-L-histidine in the intracellular. Protein-N(pai)-phosphohistidine:sugar N(pai)-phosphotransferase (EC 2.7.1.69), encoded by PAZ_c09560. KEGG R02704.
- 2 H(+) + D-glucitol 6-phosphate + Protein histidine ⇌ D-glucitol + Protein N(pi)-phospho-L-histidine in the intracellular. Protein-N(pai)-phosphohistidine:sugar N(pai)-phosphotransferase (EC 2.7.1.69), encoded by PAZ_c03730 or PAZ_c15700 or PAZ_c15710 or PAZ_c15720. KEGG R05820.
- H(+) + ADP + D-fructofuranose 1-phosphate(2-) ⇌ beta-D-fructofuranose + ATP in the intracellular. ATP:D-fructose 1-phosphotransferase (EC 2.7.1.3), encoded by PAZ_c01540 or PAZ_c23260. KEGG R00866.
- H(+) + D-fructofuranose 1,6-bisphosphate(4-) + ADP ⇌ ATP + beta-D-fructofuranose 6-phosphate(2-) in the intracellular. ATP:D-fructose-6-phosphate 1-phosphotransferase (EC 2.7.1.11), encoded by PAZ_c00970 or PAZ_c01550 or PAZ_c23600. KEGG R00756, R04779.
- beta-D-fructofuranose 6-phosphate(2-) ⇌ D-mannopyranose 6-phosphate(2-) in the intracellular. D-mannose-6-phosphate aldose-ketose-isomerase (EC 5.3.1.8), encoded by PAZ_c00090 or PAZ_c04670. KEGG R00772, R01819.
- alpha-D-mannose 1-phosphate(2-) ⇌ D-mannopyranose 6-phosphate(2-) in the intracellular. D-mannose 6-phosphate 1,6-phosphomutase (EC 5.4.2.8), encoded by PAZ_c17950. KEGG R01818.
- H(+) + D-fructofuranose 1,6-bisphosphate(4-) + phosphate ⇌ diphosphate(3-) + beta-D-fructofuranose 6-phosphate(2-) in the intracellular. diphosphate:D-fructose-6-phosphate 1-phosphotransferase (EC 2.7.1.90), encoded by PAZ_c11390 or PAZ_c00970 or PAZ_c01550 or PAZ_c23600. KEGG R00764, R02073.
- H2O + D-fructofuranose 1,6-bisphosphate(4-) ⇌ beta-D-fructofuranose 6-phosphate(2-) + phosphate in the intracellular. D-Fructose-1,6-bisphosphate 1-phosphohydrolase (EC 3.1.3.11), encoded by PAZ_c00970 or PAZ_c01550 or PAZ_c23600. KEGG R00762, R04780.
- L-fuculose ⇌ L-fucose in the intracellular. L-fucose aldose-ketose-isomerase (EC 5.3.1.25, 5.3.1.3), encoded by PAZ_c06460 or PAZ_c06470. KEGG R03163.

Subsystem: Fructose and mannose metabolism